Biosynthesis of various antibiotics - Rhizobium sp. AB2/73
KEGG pathway rhib00998
Organism: Rhizobium sp. AB2/73 (Prokaryotes > Bacteria > Alphaproteobacteria > Rhizobium)
Projected from a reference pathway through KEGG orthologs, so not all of it need apply to this organism.
Class: Metabolism > Biosynthesis of other secondary metabolites

[Reactions]
* Anthraniloyl-CoA => 2-Methylquinolin-4-ol. Anthraniloyl-CoA + 2 Malonyl-CoA <=> 2-Methylquinolin-4-ol + 3 CO2 + 3 CoA (R12049, EC 2.3.1.-). Catalysed by acyl carrier protein: I8E17_04205.
* O-Phospho-L-serine => N-[(2S)-2-Amino-2-carboxyethyl]-L-glutamate. O-Phospho-L-serine + L-Glutamate <=> N-[(2S)-2-Amino-2-carboxyethyl]-L-glutamate + Orthophosphate (R11705, EC 2.5.1.140). Catalysed by N-(2-amino-2-carboxyethyl)-L-glutamate synthase: sbnA (I8E17_32375).
* N-[(2S)-2-Amino-2-carboxyethyl]-L-glutamate => L-2,3-Diaminopropanoate. N-[(2S)-2-Amino-2-carboxyethyl]-L-glutamate + NAD+ + H2O <=> 2-Oxoglutarate + L-2,3-Diaminopropanoate + NADH + H+ (R11655, EC 1.5.1.51). Catalysed by N-[(2S)-2-amino-2-carboxyethyl]-L-glutamate dehydrogenase: sbnB (I8E17_32370).
